ecModel_batch (SysBioChalmers/EnzymeConstrained_humanModels): Protein degradation (part 2 of 2)
Organism: Homo sapiens
70 reactions and 14 genes.

reaction | equation | compartment | EC | gene rule | PMID
(No7) | 5.5556e-06 prot_P07711 [extracellular] + pmet_HMR_5274 [lysosome] -> 203 ADP [lysosome] + 30 alanine [lysosome] + 9 arginine [lysosome] + 21 asparagine [lysosome] + 25 aspartate [lysosome] + 12 cysteine [lysosome] + 25 glutamate [lysosome] + 17 glutamine [lysosome] + 31 glycine [lysosome] + 13 histidine [lysosome] + 18 isoleucine [lysosome] + 31 leucine [lysosome] + 35 lysine [lysosome] + 5 methionine [lysosome] + 8 phenylalanine [lysosome] + 203 Pi [lysosome] + 21 proline [lysosome] + 18 serine [lysosome] + 22 threonine [lysosome] + 8 tryptophan [lysosome] + 21 tyrosine [lysosome] + 36 valine [lysosome] | several | - | CTSL | -
(No8) | 3.0525e-06 prot_P43235 [extracellular] + pmet_HMR_5274 [lysosome] -> 203 ADP [lysosome] + 30 alanine [lysosome] + 9 arginine [lysosome] + 21 asparagine [lysosome] + 25 aspartate [lysosome] + 12 cysteine [lysosome] + 25 glutamate [lysosome] + 17 glutamine [lysosome] + 31 glycine [lysosome] + 13 histidine [lysosome] + 18 isoleucine [lysosome] + 31 leucine [lysosome] + 35 lysine [lysosome] + 5 methionine [lysosome] + 8 phenylalanine [lysosome] + 203 Pi [lysosome] + 21 proline [lysosome] + 18 serine [lysosome] + 22 threonine [lysosome] + 8 tryptophan [lysosome] + 21 tyrosine [lysosome] + 36 valine [lysosome] | several | - | CTSK | -
(No9) | 7.6313e-07 prot_P07858 [extracellular] + pmet_HMR_5274 [lysosome] -> 203 ADP [lysosome] + 30 alanine [lysosome] + 9 arginine [lysosome] + 21 asparagine [lysosome] + 25 aspartate [lysosome] + 12 cysteine [lysosome] + 25 glutamate [lysosome] + 17 glutamine [lysosome] + 31 glycine [lysosome] + 13 histidine [lysosome] + 18 isoleucine [lysosome] + 31 leucine [lysosome] + 35 lysine [lysosome] + 5 methionine [lysosome] + 8 phenylalanine [lysosome] + 203 Pi [lysosome] + 21 proline [lysosome] + 18 serine [lysosome] + 22 threonine [lysosome] + 8 tryptophan [lysosome] + 21 tyrosine [lysosome] + 36 valine [lysosome] | several | - | CTSB | -
(No10) | 6.6677e-06 prot_O14773 [extracellular] + pmet_HMR_5274 [lysosome] -> 203 ADP [lysosome] + 30 alanine [lysosome] + 9 arginine [lysosome] + 21 asparagine [lysosome] + 25 aspartate [lysosome] + 12 cysteine [lysosome] + 25 glutamate [lysosome] + 17 glutamine [lysosome] + 31 glycine [lysosome] + 13 histidine [lysosome] + 18 isoleucine [lysosome] + 31 leucine [lysosome] + 35 lysine [lysosome] + 5 methionine [lysosome] + 8 phenylalanine [lysosome] + 203 Pi [lysosome] + 21 proline [lysosome] + 18 serine [lysosome] + 22 threonine [lysosome] + 8 tryptophan [lysosome] + 21 tyrosine [lysosome] + 36 valine [lysosome] | several | - | TPP1 | -
(No11) | 9.5785e-05 prot_Q9UBX1 [extracellular] + pmet_HMR_5274 [lysosome] -> 203 ADP [lysosome] + 30 alanine [lysosome] + 9 arginine [lysosome] + 21 asparagine [lysosome] + 25 aspartate [lysosome] + 12 cysteine [lysosome] + 25 glutamate [lysosome] + 17 glutamine [lysosome] + 31 glycine [lysosome] + 13 histidine [lysosome] + 18 isoleucine [lysosome] + 31 leucine [lysosome] + 35 lysine [lysosome] + 5 methionine [lysosome] + 8 phenylalanine [lysosome] + 203 Pi [lysosome] + 21 proline [lysosome] + 18 serine [lysosome] + 22 threonine [lysosome] + 8 tryptophan [lysosome] + 21 tyrosine [lysosome] + 36 valine [lysosome] | several | - | CTSF | -
(No12) | 7.6313e-07 prot_P43234 [extracellular] + pmet_HMR_5274 [lysosome] -> 203 ADP [lysosome] + 30 alanine [lysosome] + 9 arginine [lysosome] + 21 asparagine [lysosome] + 25 aspartate [lysosome] + 12 cysteine [lysosome] + 25 glutamate [lysosome] + 17 glutamine [lysosome] + 31 glycine [lysosome] + 13 histidine [lysosome] + 18 isoleucine [lysosome] + 31 leucine [lysosome] + 35 lysine [lysosome] + 5 methionine [lysosome] + 8 phenylalanine [lysosome] + 203 Pi [lysosome] + 21 proline [lysosome] + 18 serine [lysosome] + 22 threonine [lysosome] + 8 tryptophan [lysosome] + 21 tyrosine [lysosome] + 36 valine [lysosome] | several | - | CTSO | -
(arm) | apoE + 158 ATP + 158 H2O -> pmet_HMR_5282 | lysosome | - | CTSA or LGMN or CTSZ or CTSH or CTSC or CTSD or CTSL or CTSK or CTSB or TPP1 or CTSF or CTSO | -
(No1) | 1.5632e-07 prot_P10619 [extracellular] + pmet_HMR_5282 [lysosome] -> 158 ADP [lysosome] + 39 alanine [lysosome] + 34 arginine [lysosome] + asparagine [lysosome] + 11 aspartate [lysosome] + 2 cysteine [lysosome] + 40 glutamate [lysosome] + 32 glutamine [lysosome] + 18 glycine [lysosome] + 2 histidine [lysosome] + 2 isoleucine [lysosome] + 41 leucine [lysosome] + 13 lysine [lysosome] + 8 methionine [lysosome] + 4 phenylalanine [lysosome] + 158 Pi [lysosome] + 8 proline [lysosome] + 14 serine [lysosome] + 12 threonine [lysosome] + 8 tryptophan [lysosome] + 4 tyrosine [lysosome] + 24 valine [lysosome] | several | - | CTSA | -
(No2) | 6.0386e-06 prot_Q99538 [extracellular] + pmet_HMR_5282 [lysosome] -> 158 ADP [lysosome] + 39 alanine [lysosome] + 34 arginine [lysosome] + asparagine [lysosome] + 11 aspartate [lysosome] + 2 cysteine [lysosome] + 40 glutamate [lysosome] + 32 glutamine [lysosome] + 18 glycine [lysosome] + 2 histidine [lysosome] + 2 isoleucine [lysosome] + 41 leucine [lysosome] + 13 lysine [lysosome] + 8 methionine [lysosome] + 4 phenylalanine [lysosome] + 158 Pi [lysosome] + 8 proline [lysosome] + 14 serine [lysosome] + 12 threonine [lysosome] + 8 tryptophan [lysosome] + 4 tyrosine [lysosome] + 24 valine [lysosome] | several | - | LGMN | -
(No3) | 4.5687e-05 prot_Q9UBR2 [extracellular] + pmet_HMR_5282 [lysosome] -> 158 ADP [lysosome] + 39 alanine [lysosome] + 34 arginine [lysosome] + asparagine [lysosome] + 11 aspartate [lysosome] + 2 cysteine [lysosome] + 40 glutamate [lysosome] + 32 glutamine [lysosome] + 18 glycine [lysosome] + 2 histidine [lysosome] + 2 isoleucine [lysosome] + 41 leucine [lysosome] + 13 lysine [lysosome] + 8 methionine [lysosome] + 4 phenylalanine [lysosome] + 158 Pi [lysosome] + 8 proline [lysosome] + 14 serine [lysosome] + 12 threonine [lysosome] + 8 tryptophan [lysosome] + 4 tyrosine [lysosome] + 24 valine [lysosome] | several | - | CTSZ | -
(No4) | 0.00010979 prot_P09668 [extracellular] + pmet_HMR_5282 [lysosome] -> 158 ADP [lysosome] + 39 alanine [lysosome] + 34 arginine [lysosome] + asparagine [lysosome] + 11 aspartate [lysosome] + 2 cysteine [lysosome] + 40 glutamate [lysosome] + 32 glutamine [lysosome] + 18 glycine [lysosome] + 2 histidine [lysosome] + 2 isoleucine [lysosome] + 41 leucine [lysosome] + 13 lysine [lysosome] + 8 methionine [lysosome] + 4 phenylalanine [lysosome] + 158 Pi [lysosome] + 8 proline [lysosome] + 14 serine [lysosome] + 12 threonine [lysosome] + 8 tryptophan [lysosome] + 4 tyrosine [lysosome] + 24 valine [lysosome] | several | - | CTSH | -
(No5) | 9.4805e-07 prot_P53634 [extracellular] + pmet_HMR_5282 [lysosome] -> 158 ADP [lysosome] + 39 alanine [lysosome] + 34 arginine [lysosome] + asparagine [lysosome] + 11 aspartate [lysosome] + 2 cysteine [lysosome] + 40 glutamate [lysosome] + 32 glutamine [lysosome] + 18 glycine [lysosome] + 2 histidine [lysosome] + 2 isoleucine [lysosome] + 41 leucine [lysosome] + 13 lysine [lysosome] + 8 methionine [lysosome] + 4 phenylalanine [lysosome] + 158 Pi [lysosome] + 8 proline [lysosome] + 14 serine [lysosome] + 12 threonine [lysosome] + 8 tryptophan [lysosome] + 4 tyrosine [lysosome] + 24 valine [lysosome] | several | - | CTSC | -
(No6) | 8.8464e-06 prot_P07339 [extracellular] + pmet_HMR_5282 [lysosome] -> 158 ADP [lysosome] + 39 alanine [lysosome] + 34 arginine [lysosome] + asparagine [lysosome] + 11 aspartate [lysosome] + 2 cysteine [lysosome] + 40 glutamate [lysosome] + 32 glutamine [lysosome] + 18 glycine [lysosome] + 2 histidine [lysosome] + 2 isoleucine [lysosome] + 41 leucine [lysosome] + 13 lysine [lysosome] + 8 methionine [lysosome] + 4 phenylalanine [lysosome] + 158 Pi [lysosome] + 8 proline [lysosome] + 14 serine [lysosome] + 12 threonine [lysosome] + 8 tryptophan [lysosome] + 4 tyrosine [lysosome] + 24 valine [lysosome] | several | - | CTSD | -
(No7) | 5.5556e-06 prot_P07711 [extracellular] + pmet_HMR_5282 [lysosome] -> 158 ADP [lysosome] + 39 alanine [lysosome] + 34 arginine [lysosome] + asparagine [lysosome] + 11 aspartate [lysosome] + 2 cysteine [lysosome] + 40 glutamate [lysosome] + 32 glutamine [lysosome] + 18 glycine [lysosome] + 2 histidine [lysosome] + 2 isoleucine [lysosome] + 41 leucine [lysosome] + 13 lysine [lysosome] + 8 methionine [lysosome] + 4 phenylalanine [lysosome] + 158 Pi [lysosome] + 8 proline [lysosome] + 14 serine [lysosome] + 12 threonine [lysosome] + 8 tryptophan [lysosome] + 4 tyrosine [lysosome] + 24 valine [lysosome] | several | - | CTSL | -
(No8) | 3.0525e-06 prot_P43235 [extracellular] + pmet_HMR_5282 [lysosome] -> 158 ADP [lysosome] + 39 alanine [lysosome] + 34 arginine [lysosome] + asparagine [lysosome] + 11 aspartate [lysosome] + 2 cysteine [lysosome] + 40 glutamate [lysosome] + 32 glutamine [lysosome] + 18 glycine [lysosome] + 2 histidine [lysosome] + 2 isoleucine [lysosome] + 41 leucine [lysosome] + 13 lysine [lysosome] + 8 methionine [lysosome] + 4 phenylalanine [lysosome] + 158 Pi [lysosome] + 8 proline [lysosome] + 14 serine [lysosome] + 12 threonine [lysosome] + 8 tryptophan [lysosome] + 4 tyrosine [lysosome] + 24 valine [lysosome] | several | - | CTSK | -
(No9) | 7.6313e-07 prot_P07858 [extracellular] + pmet_HMR_5282 [lysosome] -> 158 ADP [lysosome] + 39 alanine [lysosome] + 34 arginine [lysosome] + asparagine [lysosome] + 11 aspartate [lysosome] + 2 cysteine [lysosome] + 40 glutamate [lysosome] + 32 glutamine [lysosome] + 18 glycine [lysosome] + 2 histidine [lysosome] + 2 isoleucine [lysosome] + 41 leucine [lysosome] + 13 lysine [lysosome] + 8 methionine [lysosome] + 4 phenylalanine [lysosome] + 158 Pi [lysosome] + 8 proline [lysosome] + 14 serine [lysosome] + 12 threonine [lysosome] + 8 tryptophan [lysosome] + 4 tyrosine [lysosome] + 24 valine [lysosome] | several | - | CTSB | -
(No10) | 6.6677e-06 prot_O14773 [extracellular] + pmet_HMR_5282 [lysosome] -> 158 ADP [lysosome] + 39 alanine [lysosome] + 34 arginine [lysosome] + asparagine [lysosome] + 11 aspartate [lysosome] + 2 cysteine [lysosome] + 40 glutamate [lysosome] + 32 glutamine [lysosome] + 18 glycine [lysosome] + 2 histidine [lysosome] + 2 isoleucine [lysosome] + 41 leucine [lysosome] + 13 lysine [lysosome] + 8 methionine [lysosome] + 4 phenylalanine [lysosome] + 158 Pi [lysosome] + 8 proline [lysosome] + 14 serine [lysosome] + 12 threonine [lysosome] + 8 tryptophan [lysosome] + 4 tyrosine [lysosome] + 24 valine [lysosome] | several | - | TPP1 | -
(No11) | 9.5785e-05 prot_Q9UBX1 [extracellular] + pmet_HMR_5282 [lysosome] -> 158 ADP [lysosome] + 39 alanine [lysosome] + 34 arginine [lysosome] + asparagine [lysosome] + 11 aspartate [lysosome] + 2 cysteine [lysosome] + 40 glutamate [lysosome] + 32 glutamine [lysosome] + 18 glycine [lysosome] + 2 histidine [lysosome] + 2 isoleucine [lysosome] + 41 leucine [lysosome] + 13 lysine [lysosome] + 8 methionine [lysosome] + 4 phenylalanine [lysosome] + 158 Pi [lysosome] + 8 proline [lysosome] + 14 serine [lysosome] + 12 threonine [lysosome] + 8 tryptophan [lysosome] + 4 tyrosine [lysosome] + 24 valine [lysosome] | several | - | CTSF | -
(No12) | 7.6313e-07 prot_P43234 [extracellular] + pmet_HMR_5282 [lysosome] -> 158 ADP [lysosome] + 39 alanine [lysosome] + 34 arginine [lysosome] + asparagine [lysosome] + 11 aspartate [lysosome] + 2 cysteine [lysosome] + 40 glutamate [lysosome] + 32 glutamine [lysosome] + 18 glycine [lysosome] + 2 histidine [lysosome] + 2 isoleucine [lysosome] + 41 leucine [lysosome] + 13 lysine [lysosome] + 8 methionine [lysosome] + 4 phenylalanine [lysosome] + 158 Pi [lysosome] + 8 proline [lysosome] + 14 serine [lysosome] + 12 threonine [lysosome] + 8 tryptophan [lysosome] + 4 tyrosine [lysosome] + 24 valine [lysosome] | several | - | CTSO | -
(arm) | apoA1 + 133 ATP + 133 H2O -> pmet_HMR_5284 | lysosome | - | CTSA or LGMN or CTSZ or CTSH or CTSC or CTSD or CTSL or CTSK or CTSB or TPP1 or CTSF or CTSO | -
(No1) | 1.5632e-07 prot_P10619 [extracellular] + pmet_HMR_5284 [lysosome] -> 133 ADP [lysosome] + 23 alanine [lysosome] + 17 arginine [lysosome] + 5 asparagine [lysosome] + 16 aspartate [lysosome] + 30 glutamate [lysosome] + 19 glutamine [lysosome] + 11 glycine [lysosome] + 6 histidine [lysosome] + 41 leucine [lysosome] + 22 lysine [lysosome] + 4 methionine [lysosome] + 8 phenylalanine [lysosome] + 133 Pi [lysosome] + 10 proline [lysosome] + 16 serine [lysosome] + 12 threonine [lysosome] + 5 tryptophan [lysosome] + 7 tyrosine [lysosome] + 15 valine [lysosome] | several | - | CTSA | -
(No2) | 6.0386e-06 prot_Q99538 [extracellular] + pmet_HMR_5284 [lysosome] -> 133 ADP [lysosome] + 23 alanine [lysosome] + 17 arginine [lysosome] + 5 asparagine [lysosome] + 16 aspartate [lysosome] + 30 glutamate [lysosome] + 19 glutamine [lysosome] + 11 glycine [lysosome] + 6 histidine [lysosome] + 41 leucine [lysosome] + 22 lysine [lysosome] + 4 methionine [lysosome] + 8 phenylalanine [lysosome] + 133 Pi [lysosome] + 10 proline [lysosome] + 16 serine [lysosome] + 12 threonine [lysosome] + 5 tryptophan [lysosome] + 7 tyrosine [lysosome] + 15 valine [lysosome] | several | - | LGMN | -
(No3) | 4.5687e-05 prot_Q9UBR2 [extracellular] + pmet_HMR_5284 [lysosome] -> 133 ADP [lysosome] + 23 alanine [lysosome] + 17 arginine [lysosome] + 5 asparagine [lysosome] + 16 aspartate [lysosome] + 30 glutamate [lysosome] + 19 glutamine [lysosome] + 11 glycine [lysosome] + 6 histidine [lysosome] + 41 leucine [lysosome] + 22 lysine [lysosome] + 4 methionine [lysosome] + 8 phenylalanine [lysosome] + 133 Pi [lysosome] + 10 proline [lysosome] + 16 serine [lysosome] + 12 threonine [lysosome] + 5 tryptophan [lysosome] + 7 tyrosine [lysosome] + 15 valine [lysosome] | several | - | CTSZ | -
(No4) | 0.00010979 prot_P09668 [extracellular] + pmet_HMR_5284 [lysosome] -> 133 ADP [lysosome] + 23 alanine [lysosome] + 17 arginine [lysosome] + 5 asparagine [lysosome] + 16 aspartate [lysosome] + 30 glutamate [lysosome] + 19 glutamine [lysosome] + 11 glycine [lysosome] + 6 histidine [lysosome] + 41 leucine [lysosome] + 22 lysine [lysosome] + 4 methionine [lysosome] + 8 phenylalanine [lysosome] + 133 Pi [lysosome] + 10 proline [lysosome] + 16 serine [lysosome] + 12 threonine [lysosome] + 5 tryptophan [lysosome] + 7 tyrosine [lysosome] + 15 valine [lysosome] | several | - | CTSH | -
(No5) | 9.4805e-07 prot_P53634 [extracellular] + pmet_HMR_5284 [lysosome] -> 133 ADP [lysosome] + 23 alanine [lysosome] + 17 arginine [lysosome] + 5 asparagine [lysosome] + 16 aspartate [lysosome] + 30 glutamate [lysosome] + 19 glutamine [lysosome] + 11 glycine [lysosome] + 6 histidine [lysosome] + 41 leucine [lysosome] + 22 lysine [lysosome] + 4 methionine [lysosome] + 8 phenylalanine [lysosome] + 133 Pi [lysosome] + 10 proline [lysosome] + 16 serine [lysosome] + 12 threonine [lysosome] + 5 tryptophan [lysosome] + 7 tyrosine [lysosome] + 15 valine [lysosome] | several | - | CTSC | -
(No6) | 8.8464e-06 prot_P07339 [extracellular] + pmet_HMR_5284 [lysosome] -> 133 ADP [lysosome] + 23 alanine [lysosome] + 17 arginine [lysosome] + 5 asparagine [lysosome] + 16 aspartate [lysosome] + 30 glutamate [lysosome] + 19 glutamine [lysosome] + 11 glycine [lysosome] + 6 histidine [lysosome] + 41 leucine [lysosome] + 22 lysine [lysosome] + 4 methionine [lysosome] + 8 phenylalanine [lysosome] + 133 Pi [lysosome] + 10 proline [lysosome] + 16 serine [lysosome] + 12 threonine [lysosome] + 5 tryptophan [lysosome] + 7 tyrosine [lysosome] + 15 valine [lysosome] | several | - | CTSD | -
(No7) | 5.5556e-06 prot_P07711 [extracellular] + pmet_HMR_5284 [lysosome] -> 133 ADP [lysosome] + 23 alanine [lysosome] + 17 arginine [lysosome] + 5 asparagine [lysosome] + 16 aspartate [lysosome] + 30 glutamate [lysosome] + 19 glutamine [lysosome] + 11 glycine [lysosome] + 6 histidine [lysosome] + 41 leucine [lysosome] + 22 lysine [lysosome] + 4 methionine [lysosome] + 8 phenylalanine [lysosome] + 133 Pi [lysosome] + 10 proline [lysosome] + 16 serine [lysosome] + 12 threonine [lysosome] + 5 tryptophan [lysosome] + 7 tyrosine [lysosome] + 15 valine [lysosome] | several | - | CTSL | -
(No8) | 3.0525e-06 prot_P43235 [extracellular] + pmet_HMR_5284 [lysosome] -> 133 ADP [lysosome] + 23 alanine [lysosome] + 17 arginine [lysosome] + 5 asparagine [lysosome] + 16 aspartate [lysosome] + 30 glutamate [lysosome] + 19 glutamine [lysosome] + 11 glycine [lysosome] + 6 histidine [lysosome] + 41 leucine [lysosome] + 22 lysine [lysosome] + 4 methionine [lysosome] + 8 phenylalanine [lysosome] + 133 Pi [lysosome] + 10 proline [lysosome] + 16 serine [lysosome] + 12 threonine [lysosome] + 5 tryptophan [lysosome] + 7 tyrosine [lysosome] + 15 valine [lysosome] | several | - | CTSK | -
(No9) | 7.6313e-07 prot_P07858 [extracellular] + pmet_HMR_5284 [lysosome] -> 133 ADP [lysosome] + 23 alanine [lysosome] + 17 arginine [lysosome] + 5 asparagine [lysosome] + 16 aspartate [lysosome] + 30 glutamate [lysosome] + 19 glutamine [lysosome] + 11 glycine [lysosome] + 6 histidine [lysosome] + 41 leucine [lysosome] + 22 lysine [lysosome] + 4 methionine [lysosome] + 8 phenylalanine [lysosome] + 133 Pi [lysosome] + 10 proline [lysosome] + 16 serine [lysosome] + 12 threonine [lysosome] + 5 tryptophan [lysosome] + 7 tyrosine [lysosome] + 15 valine [lysosome] | several | - | CTSB | -
(No10) | 6.6677e-06 prot_O14773 [extracellular] + pmet_HMR_5284 [lysosome] -> 133 ADP [lysosome] + 23 alanine [lysosome] + 17 arginine [lysosome] + 5 asparagine [lysosome] + 16 aspartate [lysosome] + 30 glutamate [lysosome] + 19 glutamine [lysosome] + 11 glycine [lysosome] + 6 histidine [lysosome] + 41 leucine [lysosome] + 22 lysine [lysosome] + 4 methionine [lysosome] + 8 phenylalanine [lysosome] + 133 Pi [lysosome] + 10 proline [lysosome] + 16 serine [lysosome] + 12 threonine [lysosome] + 5 tryptophan [lysosome] + 7 tyrosine [lysosome] + 15 valine [lysosome] | several | - | TPP1 | -
(No11) | 9.5785e-05 prot_Q9UBX1 [extracellular] + pmet_HMR_5284 [lysosome] -> 133 ADP [lysosome] + 23 alanine [lysosome] + 17 arginine [lysosome] + 5 asparagine [lysosome] + 16 aspartate [lysosome] + 30 glutamate [lysosome] + 19 glutamine [lysosome] + 11 glycine [lysosome] + 6 histidine [lysosome] + 41 leucine [lysosome] + 22 lysine [lysosome] + 4 methionine [lysosome] + 8 phenylalanine [lysosome] + 133 Pi [lysosome] + 10 proline [lysosome] + 16 serine [lysosome] + 12 threonine [lysosome] + 5 tryptophan [lysosome] + 7 tyrosine [lysosome] + 15 valine [lysosome] | several | - | CTSF | -
(No12) | 7.6313e-07 prot_P43234 [extracellular] + pmet_HMR_5284 [lysosome] -> 133 ADP [lysosome] + 23 alanine [lysosome] + 17 arginine [lysosome] + 5 asparagine [lysosome] + 16 aspartate [lysosome] + 30 glutamate [lysosome] + 19 glutamine [lysosome] + 11 glycine [lysosome] + 6 histidine [lysosome] + 41 leucine [lysosome] + 22 lysine [lysosome] + 4 methionine [lysosome] + 8 phenylalanine [lysosome] + 133 Pi [lysosome] + 10 proline [lysosome] + 16 serine [lysosome] + 12 threonine [lysosome] + 5 tryptophan [lysosome] + 7 tyrosine [lysosome] + 15 valine [lysosome] | several | - | CTSO | -
(arm) | 175 ATP + glycogenin + 175 H2O -> pmet_HMR_5288 | cytosol | - | HACD1 or HACD2 | -
(No1) | pmet_HMR_5288 [cytosol] + 6.6138e-11 prot_B0YJ81 [extracellular] -> 175 ADP [cytosol] + 22 alanine [cytosol] + 12 arginine [cytosol] + 12 asparagine [cytosol] + 26 aspartate [cytosol] + 6 cysteine [cytosol] + 15 glutamate [cytosol] + 14 glutamine [cytosol] + 18 glycine [cytosol] + 9 histidine [cytosol] + 12 isoleucine [cytosol] + 39 leucine [cytosol] + 18 lysine [cytosol] + 8 methionine [cytosol] + 20 phenylalanine [cytosol] + 175 Pi [cytosol] + 15 proline [cytosol] + 31 serine [cytosol] + 25 threonine [cytosol] + 7 tryptophan [cytosol] + 13 tyrosine [cytosol] + 28 valine [cytosol] | several | - | HACD1 | -
(No2) | pmet_HMR_5288 [cytosol] + 6.6138e-11 prot_Q6Y1H2 [extracellular] -> 175 ADP [cytosol] + 22 alanine [cytosol] + 12 arginine [cytosol] + 12 asparagine [cytosol] + 26 aspartate [cytosol] + 6 cysteine [cytosol] + 15 glutamate [cytosol] + 14 glutamine [cytosol] + 18 glycine [cytosol] + 9 histidine [cytosol] + 12 isoleucine [cytosol] + 39 leucine [cytosol] + 18 lysine [cytosol] + 8 methionine [cytosol] + 20 phenylalanine [cytosol] + 175 Pi [cytosol] + 15 proline [cytosol] + 31 serine [cytosol] + 25 threonine [cytosol] + 7 tryptophan [cytosol] + 13 tyrosine [cytosol] + 28 valine [cytosol] | several | - | HACD2 | -